A KEGG organism pathway
Organism: Shewanella oncorhynchi (Prokaryotes > Bacteria > other Gammaproteobacteria > Shewanella) (part 6 of 8)
Genes are placed on KEGG's reference pathway by orthology. The organism may not use every step.

Further reactions:
  Hexadecanoic acid <=> Palmitoyl-CoA. ATP + Hexadecanoic acid + CoA <=> AMP + Palmitoyl-CoA + Diphosphate (R01280, EC 6.2.1.3). Catalysed by long-chain-fatty-acid---CoA ligase: RA178_00410, RA178_01945, fadD (RA178_12910), RA178_17195.
  D-Ribose 5-phosphate <=> 5-Phospho-alpha-D-ribose 1-diphosphate. ATP + D-Ribose 5-phosphate <=> AMP + 5-Phospho-alpha-D-ribose 1-diphosphate (R01049, EC 2.7.6.1). Catalysed by ribose-phosphate pyrophosphokinase: prs (RA178_08920), RA178_18250.
  2-Oxoadipate <=> Glutaryl-CoA. 2-Oxoadipate + CoA + NAD+ <=> Glutaryl-CoA + CO2 + NADH + H+ (R01933, EC 1.2.1.-). Catalysed by dihydrolipoyl dehydrogenase: lpdA; 2-oxoglutarate dehydrogenase E2 component (dihydrolipoamide succinyltransferase): odhB.
  Cadaverine <=> N-Hydroxycadaverine. Cadaverine + FADH2 + Oxygen <=> N-Hydroxycadaverine + FAD + H2O (R13598, EC 1.14.13.-). Catalysed by putrescine/cadaverine/1,3-diaminopropane N-hydroxylase: RA178_08420.
  Malonyl-[acyl-carrier protein] + Hexadecanoyl-[acp] <=> 3-Oxostearoyl-[acp]. Hexadecanoyl-[acp] + Malonyl-[acyl-carrier protein] <=> 3-Oxostearoyl-[acp] + Acyl-carrier protein + CO2 (R07762, EC 2.3.1.179, 2.3.1.41). Catalysed by 3-oxoacyl-[acyl-carrier-protein] synthase I: RA178_01835, fabB; 3-oxoacyl-[acyl-carrier-protein] synthase II: RA178_01820, fabF.
  3-Oxostearoyl-[acp] <=> (3R)-3-Hydroxyoctadecanoyl-[acyl-carrier protein]. 3-Oxostearoyl-[acp] + NADPH + H+ <=> (3R)-3-Hydroxyoctadecanoyl-[acyl-carrier protein] + NADP+ (R07763, EC 1.1.1.100). Catalysed by 3-oxoacyl-[acyl-carrier protein] reductase: RA178_01825, fabG, RA178_14890, RA178_21520.
  (3R)-3-Hydroxyoctadecanoyl-[acyl-carrier protein] <=> (2E)-Octadecenoyl-[acp]. (3R)-3-Hydroxyoctadecanoyl-[acyl-carrier protein] <=> (2E)-Octadecenoyl-[acp] + H2O (R07764, EC 2.3.1.-, 4.2.1.-). Catalysed by 3-hydroxyacyl-[acyl-carrier-protein] dehydratase: fabZ.
  Retinol <=> Retinal. Retinol + NAD+ <=> Retinal + NADH + H+ (R02124, EC 1.1.1.1). Catalysed by S-(hydroxymethyl)glutathione dehydrogenase / alcohol dehydrogenase: RA178_10780.
  CoA <=> Acyl-carrier protein. CoA + Apo-[acyl-carrier protein] <=> Adenosine 3',5'-bisphosphate + Acyl-carrier protein (R01625, EC 2.7.8.7, 2.7.8.-). Catalysed by holo-[acyl-carrier protein] synthase: acpS (RA178_16125); 4'-phosphopantetheinyl transferase: RA178_15265.
  Acyl-carrier protein <=> Pantetheine 4'-phosphate. Acyl-carrier protein + H2O <=> Pantetheine 4'-phosphate + Apo-[acyl-carrier protein] (R01623, EC 3.1.4.14). Catalysed by acyl carrier protein phosphodiesterase: RA178_08040.
  Pantetheine 4'-phosphate <=> Dephospho-CoA. Dephospho-CoA + H2O <=> Pantetheine 4'-phosphate + AMP (R03036, EC 3.6.1.9). Catalysed by nucleoside triphosphate diphosphatase: mazG (RA178_06045).
  Acetoacetyl-CoA <=> Acetoacetate. Succinyl-CoA + Acetoacetate <=> Succinate + Acetoacetyl-CoA (R00410, EC 2.8.3.5). Catalysed by 3-oxoacid CoA-transferase subunit A: RA178_07760; 3-oxoacid CoA-transferase subunit B: RA178_07755.
  (S)-3-Hydroxybutanoyl-CoA <=> (R)-3-Hydroxybutanoyl-CoA (R03276, EC 5.1.2.3). Catalysed by 3-hydroxyacyl-CoA dehydrogenase / enoyl-CoA hydratase / 3-hydroxybutyryl-CoA epimerase: fadJ; 3-hydroxyacyl-CoA dehydrogenase / enoyl-CoA hydratase / 3-hydroxybutyryl-CoA epimerase / enoyl-CoA isomerase: fadB.
  Crotonoyl-CoA <=> Butanoyl-CoA. Butanoyl-CoA + NAD+ <=> Crotonoyl-CoA + NADH + H+ (R01171, EC 1.3.1.44). Catalysed by enoyl-[acyl-carrier protein] reductase / trans-2-enoyl-CoA reductase (NAD+): RA178_14345.
  3-Oxopropanoate <=> beta-Alanine. L-Alanine + 3-Oxopropanoate <=> Pyruvate + beta-Alanine (R00907, EC 2.6.1.18). Catalysed by beta-alanine--pyruvate transaminase: RA178_16535.
  3-Oxopropanoate <=> beta-Alanine. beta-Alanine + 2-Oxoglutarate <=> 3-Oxopropanoate + L-Glutamate (R00908, EC 2.6.1.19). Catalysed by 4-aminobutyrate aminotransferase / (S)-3-amino-2-methylpropionate transaminase / 5-aminovalerate transaminase: gabT.
  Propanoyl-CoA <=> Propanoyl phosphate. Propanoyl-CoA + Orthophosphate <=> Propanoyl phosphate + CoA (R00921, EC 2.3.1.8). Catalysed by phosphate acetyltransferase: pta.
  Propanoyl-CoA <=> 2-Methylacetoacetyl-CoA. Propanoyl-CoA + Acetyl-CoA <=> CoA + 2-Methylacetoacetyl-CoA (R00927, EC 2.3.1.16). Catalysed by acetyl-CoA acyltransferase: fadA, fadI.
  Propanoyl-CoA <=> Enzyme N6-(S-propyldihydrolipoyl)lysine. Propanoyl-CoA + Enzyme N6-(dihydrolipoyl)lysine <=> CoA + Enzyme N6-(S-propyldihydrolipoyl)lysine (R10998, EC 2.3.1.168). Catalysed by 2-oxoisovalerate dehydrogenase E2 component (dihydrolipoyl transacylase): RA178_11745.
  2,5-Dichloro-4-oxohex-2-enedioate <=> 2,5-Dichloro-carboxymethylenebut-2-en-4-olide. 2,5-Dichloro-carboxymethylenebut-2-en-4-olide + H2O <=> 2,5-Dichloro-4-oxohex-2-enedioate (R06835, EC 3.1.1.45). Catalysed by carboxymethylenebutenolidase: RA178_04650, RA178_17690.
  Succinate <=> Fumarate. Succinate + 2 Ferricytochrome c <=> Fumarate + 2 Ferrocytochrome c (R13137, EC 1.3.2.4). Catalysed by fumarate reductase (cytochrome): fccA (RA178_17680).
  Fumarate <=> L-Aspartate. L-Aspartate <=> Fumarate + Ammonia (R00490, EC 4.3.1.1). Catalysed by aspartate ammonia-lyase: aspA (RA178_03035).
  L-Glutamate <=> L-Glutamine. L-Glutamine + H2O <=> L-Glutamate + Ammonia (R00256, EC 3.5.1.2, 6.3.5.5). Catalysed by glutaminase: glsB (RA178_06770); carbamoyl-phosphate synthase large subunit: carB; carbamoyl-phosphate synthase small subunit: carA.
  L-Glutamate <=> D-Glutamate (R00260, EC 5.1.1.3). Catalysed by glutamate racemase: murI (RA178_00955), murI (RA178_04800).
  2-Oxoglutarate <=> L-Glutamate. 2 L-Glutamate + NADP+ <=> L-Glutamine + 2-Oxoglutarate + NADPH + H+ (R00114, EC 1.4.1.13). Catalysed by glutamate synthase (NADPH) large chain: gltB; glutamate synthase (NADPH) small chain: RA178_16265.
  L-Glutamate <=> (S)-1-Pyrroline-5-carboxylate. (S)-1-Pyrroline-5-carboxylate + NAD+ + 2 H2O <=> L-Glutamate + NADH + H+ (R00707, EC 1.2.1.88). Catalysed by RHH-type transcriptional regulator, proline utilization regulon repressor / proline dehydrogenase / delta 1-pyrroline-5-carboxylate dehydrogenase: putA.
  2-Oxoglutarate <=> L-Glutamate. L-Glutamate + NAD+ + H2O <=> 2-Oxoglutarate + Ammonia + NADH + H+ (R00243, EC 1.4.1.2). Catalysed by glutamate dehydrogenase: RA178_10325.
  (4R)-4-Hydroxy-2-oxoglutarate <=> L-erythro-4-Hydroxyglutamate. L-erythro-4-Hydroxyglutamate + 2-Oxoglutarate <=> (4R)-4-Hydroxy-2-oxoglutarate + L-Glutamate (R05052, EC 2.6.1.1). Catalysed by aspartate aminotransferase: RA178_11140.
  L-erythro-4-Hydroxyglutamate <=> L-1-Pyrroline-3-hydroxy-5-carboxylate. L-1-Pyrroline-3-hydroxy-5-carboxylate + NAD+ + 2 H2O <=> L-erythro-4-Hydroxyglutamate + NADH + H+ (R04444, EC 1.2.1.88). Catalysed by RHH-type transcriptional regulator, proline utilization regulon repressor / proline dehydrogenase / delta 1-pyrroline-5-carboxylate dehydrogenase: putA.
  L-erythro-4-Hydroxyglutamate <=> L-1-Pyrroline-3-hydroxy-5-carboxylate. L-1-Pyrroline-3-hydroxy-5-carboxylate + NADP+ + 2 H2O <=> L-erythro-4-Hydroxyglutamate + NADPH + H+ (R04445, EC 1.2.1.88). Catalysed by RHH-type transcriptional regulator, proline utilization regulon repressor / proline dehydrogenase / delta 1-pyrroline-5-carboxylate dehydrogenase: putA.
  L-erythro-4-Hydroxyglutamate <=> L-4-Hydroxyglutamate semialdehyde. L-erythro-4-Hydroxyglutamate + NADH + H+ <=> L-4-Hydroxyglutamate semialdehyde + NAD+ + H2O (R05051, EC 1.2.1.88). Catalysed by RHH-type transcriptional regulator, proline utilization regulon repressor / proline dehydrogenase / delta 1-pyrroline-5-carboxylate dehydrogenase: putA.
  L-Serine + Glyoxylate <=> Glycine + Hydroxypyruvate. L-Serine + Pyruvate <=> Hydroxypyruvate + L-Alanine (R00585, EC 2.6.1.51). Catalysed by alanine-glyoxylate transaminase / serine-glyoxylate transaminase / serine-pyruvate transaminase: RA178_20190.
  Glycine <=> L-2-Amino-3-oxobutanoic acid. Acetyl-CoA + Glycine <=> CoA + L-2-Amino-3-oxobutanoic acid (R00371, EC 2.3.1.29). Catalysed by glycine C-acetyltransferase: RA178_21880.
  Glycine <=> L-Threonine. L-Threonine <=> Glycine + Acetaldehyde (R00751, EC 4.1.2.48). Catalysed by threonine aldolase: ltaE (RA178_06890).
  L-Threonine <=> L-2-Amino-3-oxobutanoic acid. L-Threonine + NAD+ <=> L-2-Amino-3-oxobutanoic acid + NADH + H+ (R01465, EC 1.1.1.103). Catalysed by threonine 3-dehydrogenase: tdh (RA178_21885).
  Ammonia <=> Hydroxylamine. Ammonia + NAD+ + H2O <=> Hydroxylamine + NADH + H+ (R00143, EC 1.7.99.1). Catalysed by hydroxylamine reductase: hcp (RA178_16070).
  Acetate <=> Acetyl adenylate. ATP + Acetate <=> Diphosphate + Acetyl adenylate (R00316, EC 6.2.1.1). Catalysed by acetyl-CoA synthetase: acs.
  Acetyl adenylate <=> Acetyl-CoA. Acetyl adenylate + CoA <=> AMP + Acetyl-CoA (R00236, EC 6.2.1.1). Catalysed by acetyl-CoA synthetase: acs.
  Acetaldehyde <=> Acetate. Acetaldehyde + NADP+ + H2O <=> Acetate + NADPH + H+ (R00711, EC 1.2.1.-). Catalysed by aldehyde dehydrogenase: RA178_01365.
  Acetyl phosphate <=> Acetate. Acetyl phosphate + H2O <=> Acetate + Orthophosphate (R00317, EC 3.6.1.7). Catalysed by acylphosphatase: RA178_10465.
  Pyruvate <=> Acetyl-CoA. Pyruvate + CoA + NAD+ <=> Acetyl-CoA + CO2 + NADH + H+ (R00209, EC 1.2.1.104). Catalysed by pyruvate dehydrogenase E1 component: aceE (RA178_19810); dihydrolipoyl dehydrogenase: lpdA; pyruvate dehydrogenase E2 component (dihydrolipoyllysine-residue acetyltransferase): aceF (RA178_19805).
  Pyruvate <=> Acetyl-CoA. Acetyl-CoA + Formate <=> CoA + Pyruvate (R00212, EC 2.3.1.54). Catalysed by formate C-acetyltransferase: pflB (RA178_08585).
  Pyruvate <=> (R)-Lactate. (R)-Lactate + Acceptor <=> Pyruvate + Reduced acceptor (R00297, EC 1.1.99.6). Catalysed by D-lactate dehydrogenase: RA178_15670.
  Pyruvate <=> (R)-Lactate. (R)-Lactate + NAD+ <=> Pyruvate + NADH + H+ (R00704, EC 1.1.1.28). Catalysed by D-lactate dehydrogenase: RA178_17685.
  Pyruvate <=> L-Cysteine. L-Cysteine + H2O <=> Hydrogen sulfide + Pyruvate + Ammonia (R00782, EC 4.4.1.13). Catalysed by cysteine-S-conjugate beta-lyase: RA178_13240.
  L-Cystine <=> Thiocysteine. L-Cystine + H2O <=> Pyruvate + Ammonia + Thiocysteine (R02408, EC 4.4.1.13). Catalysed by cysteine-S-conjugate beta-lyase: RA178_13240.
  L-Cysteate <=> 3-Sulfopyruvate. L-Cysteate + 2-Oxoglutarate <=> 3-Sulfopyruvate + L-Glutamate (R02433, EC 2.6.1.1). Catalysed by aspartate aminotransferase: RA178_11140.
  D-Alanine <=> D-Alanyl-D-alanine. ATP + 2 D-Alanine <=> ADP + Orthophosphate + D-Alanyl-D-alanine (R01150, EC 6.3.2.4). Catalysed by D-alanine-D-alanine ligase: RA178_12090.
  Pyruvate <=> Mercaptopyruvate. Mercaptopyruvate + Thioredoxin <=> Hydrogen sulfide + Pyruvate + Thioredoxin disulfide (R03105, EC 2.8.1.2). Catalysed by thiosulfate/3-mercaptopyruvate sulfurtransferase: RA178_16515.
  3-Sulfinylpyruvate <=> 3-Sulfino-L-alanine. 3-Sulfino-L-alanine + 2-Oxoglutarate <=> 3-Sulfinylpyruvate + L-Glutamate (R02619, EC 2.6.1.1). Catalysed by aspartate aminotransferase: RA178_11140.
  L-Cysteine + [Enzyme]-cysteine <=> [Enzyme]-S-sulfanylcysteine. [Enzyme]-cysteine + L-Cysteine <=> [Enzyme]-S-sulfanylcysteine + L-Alanine (R07460, EC 2.8.1.7). Catalysed by cysteine desulfurase: RA178_10520.
  3-Sulfino-L-alanine <=> Hypotaurine. 3-Sulfino-L-alanine <=> Hypotaurine + CO2 (R02466, EC 4.1.1.15). Catalysed by glutamate decarboxylase: RA178_12400.
  Taurine <=> L-Cysteate. L-Cysteate <=> Taurine + CO2 (R01682, EC 4.1.1.15). Catalysed by glutamate decarboxylase: RA178_12400.
  Mercaptopyruvate <=> L-Cysteine. L-Cysteine + 2-Oxoglutarate <=> Mercaptopyruvate + Glutamate (R00896, EC 2.6.1.1). Catalysed by aspartate aminotransferase: RA178_11140.
  Methylglyoxal <=> Hydroxyacetone. Methylglyoxal + NADPH + H+ <=> Hydroxyacetone + NADP+ (R02528, EC 1.1.1.-). Catalysed by NADP-dependent alcohol dehydrogenase: RA178_01440.
  Phosphoenolpyruvate <=> Pyruvate. Nucleoside triphosphate + Pyruvate <=> NDP + Phosphoenolpyruvate (R02320, EC 2.7.1.40). Catalysed by pyruvate kinase: pyk.
  Oxaloacetate <=> L-Aspartate. L-Aspartate + H2O + Oxygen <=> Oxaloacetate + Ammonia + Hydrogen peroxide (R00357, EC 1.4.3.16). Catalysed by L-aspartate oxidase: nadB.
  Oxaloacetate <=> Pyruvate. Oxaloacetate + 2 Sodium cation <=> Pyruvate + CO2 + 2 Sodium cation (R12212, EC 7.2.4.2). Catalysed by oxaloacetate decarboxylase (Na+ extruding) subunit alpha: oadA (RA178_16835); oxaloacetate decarboxylase (Na+ extruding) subunit gamma: RA178_16840; carboxybiotin decarboxylase: RA178_16830.
  Glyoxylate <=> Glycolate. Glycolate + NAD+ <=> Glyoxylate + NADH + H+ (R00717, EC 1.1.1.29). Catalysed by glycerate dehydrogenase: RA178_17055.
  2-Oxoglutarate <=> Succinyl-CoA. 2-Oxoglutarate + CoA + NAD+ <=> Succinyl-CoA + CO2 + NADH + H+ (R08549, EC 1.2.1.105). Catalysed by 2-oxoglutarate dehydrogenase E1 component: sucA; dihydrolipoyl dehydrogenase: lpdA; 2-oxoglutarate dehydrogenase E2 component (dihydrolipoamide succinyltransferase): odhB.
  D-Glutamate <=> D-Glutamine. D-Glutamine + H2O <=> D-Glutamate + Ammonia (R01579, EC 3.5.1.2). Catalysed by glutaminase: glsB.
  2-Methylprop-2-enoyl-CoA <=> (S)-3-Hydroxyisobutyryl-CoA. 2-Methylprop-2-enoyl-CoA + H2O <=> (S)-3-Hydroxyisobutyryl-CoA (R04224, EC 4.2.1.17). Catalysed by 3-hydroxyacyl-CoA dehydrogenase / enoyl-CoA hydratase / 3-hydroxybutyryl-CoA epimerase: fadJ; 3-hydroxyacyl-CoA dehydrogenase / enoyl-CoA hydratase / 3-hydroxybutyryl-CoA epimerase / enoyl-CoA isomerase: fadB.
  (S)-3-Hydroxyisobutyrate <=> (S)-Methylmalonate semialdehyde. (S)-3-Hydroxyisobutyrate + NAD+ <=> (S)-Methylmalonate semialdehyde + NADH + H+ (R05066, EC 1.1.1.31). Catalysed by 3-hydroxyisobutyrate dehydrogenase: mmsB (RA178_14895).
  (S)-Methylmalonate semialdehyde <=> Propanoyl-CoA. (S)-Methylmalonate semialdehyde + CoA + NAD+ <=> Propanoyl-CoA + CO2 + NADH + H+ (R00935, EC 1.2.1.27). Catalysed by malonate-semialdehyde dehydrogenase (acetylating) / methylmalonate-semialdehyde dehydrogenase: RA178_14915, RA178_16540.
  (S)-Methylmalonate semialdehyde <=> L-3-Aminoisobutanoate. L-Alanine + (S)-Methylmalonate semialdehyde <=> Pyruvate + L-3-Aminoisobutanoate (R04187, EC 2.6.1.18). Catalysed by beta-alanine--pyruvate transaminase: RA178_16535.
  (S)-Methylmalonate semialdehyde <=> L-3-Aminoisobutanoate. L-3-Aminoisobutanoate + 2-Oxoglutarate <=> (S)-Methylmalonate semialdehyde + L-Glutamate (R04188, EC 2.6.1.22). Catalysed by 4-aminobutyrate aminotransferase / (S)-3-amino-2-methylpropionate transaminase / 5-aminovalerate transaminase: gabT.
  2-Methylpropanoyl-CoA <=> [Dihydrolipoyllysine-residue (2-methylpropanoyl)transferase] S-(2-methylpropanoyl)dihydrolipoyllysine. 2-Methylpropanoyl-CoA + Enzyme N6-(dihydrolipoyl)lysine <=> CoA + [Dihydrolipoyllysine-residue (2-methylpropanoyl)transferase] S-(2-methylpropanoyl)dihydrolipoyllysine (R02662, EC 2.3.1.168). Catalysed by 2-oxoisovalerate dehydrogenase E2 component (dihydrolipoyl transacylase): RA178_11745.
  (9Z,12Z,15Z)-Octadecatrienoic acid <=> Phosphatidylcholine. Phosphatidylcholine + H2O <=> 1-Acyl-sn-glycero-3-phosphocholine + (9Z,12Z,15Z)-Octadecatrienoic acid (R07859, EC 3.1.1.4). Catalysed by phospholipase A1/A2: RA178_04490.
  (9Z,12Z,15Z)-Octadecatrienoic acid <=> Phosphatidylcholine. Phosphatidylcholine + H2O <=> 2-Acyl-sn-glycero-3-phosphocholine + (9Z,12Z,15Z)-Octadecatrienoic acid (R07860, EC 3.1.1.32). Catalysed by phospholipase A1/A2: RA178_04490.
  Phenylpyruvate <=> 2-Hydroxyphenylacetate. Phenylpyruvate + Oxygen <=> 2-Hydroxyphenylacetate + CO2 (R01372, EC 1.13.11.27). Catalysed by 4-hydroxyphenylpyruvate dioxygenase: hppD.
  2-Phenylacetamide <=> Phenylacetic acid. 2-Phenylacetamide + H2O <=> Phenylacetic acid + Ammonia (R02540, EC 3.5.1.4). Catalysed by amidase: RA178_06035.
  L-Phenylalanine <=> N-Acetyl-L-phenylalanine. Acetyl-CoA + L-Phenylalanine <=> CoA + N-Acetyl-L-phenylalanine (R00693, EC 2.3.1.53). Catalysed by L-phenylalanine/L-methionine N-acetyltransferase: RA178_09065.
  L-Phenylalanine <=> 2-Phenylacetamide. L-Phenylalanine + Oxygen <=> 2-Phenylacetamide + CO2 (R00698, EC 1.11.1.21). Catalysed by catalase-peroxidase: katG (RA178_17595).
  L-Phenylalanine <=> L-Tyrosine. Tetrahydrobiopterin + L-Phenylalanine + Oxygen <=> Dihydrobiopterin + L-Tyrosine + H2O (R01795, EC 1.14.16.1). Catalysed by phenylalanine-4-hydroxylase: phhA (RA178_14975).
  4-Coumaryl alcohol <=> p-Hydroxyphenyl lignin (R04007, EC 1.11.1.21). Catalysed by catalase-peroxidase: katG.
  Coniferyl alcohol <=> Guaiacyl lignin (R02596, EC 1.11.1.21). Catalysed by catalase-peroxidase: katG.
  Sinapyl alcohol <=> Syringyl lignin (R03919, EC 1.11.1.21). Catalysed by catalase-peroxidase: katG.
  Itaconate <=> Itaconyl-CoA. ATP + Itaconate + CoA <=> ADP + Orthophosphate + Itaconyl-CoA (R02404, EC 6.2.1.5). Catalysed by succinyl-CoA synthetase alpha subunit: sucD; succinyl-CoA synthetase beta subunit: sucC.
  GTP <=> GMP. GTP + H2O <=> GMP + Diphosphate (R00426, EC 3.6.1.9). Catalysed by nucleoside triphosphate diphosphatase: mazG.
  GTP <=> Guanosine 3'-diphosphate 5'-triphosphate. ATP + GTP <=> AMP + Guanosine 3'-diphosphate 5'-triphosphate (R00429, EC 2.7.6.5). Catalysed by GTP pyrophosphokinase: relA (RA178_06000); GTP diphosphokinase / guanosine-3',5'-bis(diphosphate) 3'-diphosphatase: spoT (RA178_01955).
  Guanosine 3'-diphosphate 5'-triphosphate <=> Guanosine 3',5'-bis(diphosphate). Guanosine 3'-diphosphate 5'-triphosphate + H2O <=> Guanosine 3',5'-bis(diphosphate) + Orthophosphate (R03409, EC 3.6.1.11, 3.6.1.40). Catalysed by exopolyphosphatase / guanosine-5'-triphosphate,3'-diphosphate pyrophosphatase: ppx (RA178_13260), RA178_19880.
  Guanosine 3',5'-bis(diphosphate) <=> GDP. Guanosine 3',5'-bis(diphosphate) + H2O <=> GDP + Diphosphate (R00336, EC 3.1.7.2). Catalysed by GTP diphosphokinase / guanosine-3',5'-bis(diphosphate) 3'-diphosphatase: spoT.
  GDP <=> GTP. GTP + Pyruvate <=> GDP + Phosphoenolpyruvate (R00430, EC 2.7.1.40). Catalysed by pyruvate kinase: pyk.
  GTP <=> 3',5'-Cyclic GMP. GTP <=> 3',5'-Cyclic GMP + Diphosphate (R00434, EC 4.6.1.1). Catalysed by adenylate cyclase: RA178_16240; adenylate cyclase, class 1: RA178_20020; adenylate cyclase, class 2: cyaB (RA178_04265).
  GMP <=> Guanosine. ATP + Guanosine <=> ADP + GMP (R01228, EC 2.7.1.73). Catalysed by inosine kinase: RA178_09265.
  Guanine <=> GMP. GMP + Diphosphate <=> Guanine + 5-Phospho-alpha-D-ribose 1-diphosphate (R01229, EC 2.4.2.8). Catalysed by hypoxanthine phosphoribosyltransferase: hpt (RA178_18110).
  Xanthine <=> Xanthosine 5'-phosphate. Xanthosine 5'-phosphate + Diphosphate <=> Xanthine + 5-Phospho-alpha-D-ribose 1-diphosphate (R02142, EC 2.4.2.8). Catalysed by hypoxanthine phosphoribosyltransferase: hpt.
  Xanthosine 5'-phosphate <=> Xanthosine. Xanthosine 5'-phosphate + H2O <=> Xanthosine + Orthophosphate (R02719, EC 3.1.3.5). Catalysed by 5'-nucleotidase: RA178_06970; 5'-nucleotidase: RA178_13790; 5'/3'-nucleotidase: surE; 5'-nucleotidase / UDP-sugar diphosphatase: ushA.
  Xanthosine <=> Xanthine. Xanthosine + Orthophosphate <=> Xanthine + alpha-D-Ribose 1-phosphate (R02297, EC 2.4.2.1). Catalysed by purine-nucleoside phosphorylase: xapA; purine-nucleoside phosphorylase: deoD; purine/pyrimidine-nucleoside phosphorylase: RA178_01450.
  dGTP <=> dGMP. dGTP + H2O <=> dGMP + Diphosphate (R01855, EC 3.6.1.-). Catalysed by XTP/dITP diphosphohydrolase: rdgB (RA178_06795).
  dGTP <=> Deoxyguanosine. dGTP + H2O <=> Deoxyguanosine + Triphosphate (R01856, EC 3.1.5.1). Catalysed by dGTPase: RA178_11830.
  Deoxyguanosine <=> dGMP. dGMP + H2O <=> Deoxyguanosine + Orthophosphate (R01968, EC 3.1.3.5, 3.1.3.89). Catalysed by 5'-nucleotidase: RA178_06970; 5'-nucleotidase: RA178_13790; 5'/3'-nucleotidase: surE; 5'-deoxynucleotidase: yfbR (RA178_11825); 5'-nucleotidase / UDP-sugar diphosphatase: ushA.
  Deoxyguanosine <=> Guanine. Deoxyguanosine + Orthophosphate <=> Guanine + 2-Deoxy-D-ribose 1-phosphate (R01969, EC 2.4.2.1). Catalysed by purine-nucleoside phosphorylase: xapA; purine-nucleoside phosphorylase: deoD.
  GTP <=> dGTP. GTP + Formate <=> dGTP + CO2 + H2O (R11633, EC 1.1.98.6). Catalysed by ribonucleoside-triphosphate reductase (formate): nrdD (RA178_14095).
  Dihydrofolate <=> Folate. Dihydrofolate + NAD+ <=> Folate + NADH + H+ (R02235, EC 1.5.1.3). Catalysed by dihydrofolate reductase: folA.
  Folate <=> Tetrahydrofolate. Tetrahydrofolate + 2 NAD+ <=> Folate + 2 NADH + 2 H+ (R00937, EC 1.5.1.3). Catalysed by dihydrofolate reductase: folA.
  Tetrahydrofolate <=> 10-Formyltetrahydrofolate. 10-Formyltetrahydrofolate + H2O <=> Formate + Tetrahydrofolate (R00944, EC 3.5.1.10). Catalysed by formyltetrahydrofolate deformylase: purU (RA178_15170).
  Folinic acid <=> 5,10-Methenyltetrahydrofolate. ATP + Folinic acid + H+ <=> ADP + Orthophosphate + 5,10-Methenyltetrahydrofolate (R02301, EC 6.3.3.2). Catalysed by 5-formyltetrahydrofolate cyclo-ligase: RA178_18580.
  Tetrahydrofolate <=> 10-Formyltetrahydrofolate. L-Methionyl-tRNA + 10-Formyltetrahydrofolate <=> Tetrahydrofolate + N-Formylmethionyl-tRNA (R03940, EC 2.1.2.9). Catalysed by methionyl-tRNA formyltransferase: fmt (RA178_00155).
  Tetrahydrofolate <=> 5,10-Methenyltetrahydrofolate. 5'-Phosphoribosylglycinamide + 5,10-Methenyltetrahydrofolate + H2O <=> 5'-Phosphoribosyl-N-formylglycinamide + Tetrahydrofolate (R04326, EC 2.1.2.2). Catalysed by phosphoribosylglycinamide formyltransferase 1: purN.
  Folate <=> Tetrahydrofolate. Tetrahydrofolate + 2 NADP+ <=> Folate + 2 NADPH + 2 H+ (R00940, EC 1.5.1.3). Catalysed by dihydrofolate reductase: folA.
  Dihydrofolate <=> Folate. Dihydrofolate + NADP+ <=> Folate + NADPH + H+ (R02236, EC 1.5.1.3). Catalysed by dihydrofolate reductase: folA.
  L-Methionine <=> Methanethiol. O-Acetyl-L-homoserine + Methanethiol <=> L-Methionine + Acetate (R00651, EC 2.5.1.49). Catalysed by O-acetylhomoserine (thiol)-lyase: RA178_17380.
  Hydrogen sulfide <=> Thiosulfate. Thiosulfate + Menaquinol <=> Sulfite + Hydrogen sulfide + Menaquinone (R10149, EC 1.8.5.5). Catalysed by thiosulfate reductase / polysulfide reductase chain A: phsA (RA178_02865).
  Thiosulfate <=> Sulfite. Thiosulfate + Cyanide ion <=> Sulfite + Thiocyanate (R01931, EC 2.8.1.1). Catalysed by thiosulfate/3-mercaptopyruvate sulfurtransferase: RA178_16515; thiosulfate sulfurtransferase: glpE (RA178_21890); thiosulfate sulfurtransferase: RA178_01785, RA178_08110.
  P1,P4-Bis(5'-adenosyl)tetraphosphate <=> ADP. P1,P4-Bis(5'-adenosyl)tetraphosphate + H2O <=> 2 ADP (R00125, EC 3.6.1.41). Catalysed by bis(5'-nucleosyl)-tetraphosphatase (symmetrical): RA178_17105.
  AMP <=> Adenine. AMP + H2O <=> Adenine + D-Ribose 5-phosphate (R00182, EC 3.2.2.4). Catalysed by pyrimidine/purine-5'-nucleotide nucleosidase: ppnN (RA178_15575).
  Adenosine <=> Adenine. Adenosine + Orthophosphate <=> Adenine + alpha-D-Ribose 1-phosphate (R01561, EC 2.4.2.1). Catalysed by purine-nucleoside phosphorylase: xapA; purine-nucleoside phosphorylase: deoD; purine-nucleoside/S-methyl-5'-thioadenosine phosphorylase / adenosine deaminase: pgeF; purine/pyrimidine-nucleoside phosphorylase: RA178_01450.
  AMP <=> Adenine. AMP + Diphosphate <=> Adenine + 5-Phospho-alpha-D-ribose 1-diphosphate (R00190, EC 2.4.2.7). Catalysed by adenine phosphoribosyltransferase: apt (RA178_09045).
  ATP <=> AMP. ATP + H2O <=> AMP + Diphosphate (R00087, EC 3.6.1.9). Catalysed by nucleoside triphosphate diphosphatase: mazG.
  ATP <=> 3',5'-Cyclic AMP. ATP <=> 3',5'-Cyclic AMP + Diphosphate (R00089, EC 4.6.1.1). Catalysed by adenylate cyclase: RA178_16240; adenylate cyclase, class 1: RA178_20020; adenylate cyclase, class 2: cyaB.
  3',5'-Cyclic AMP <=> AMP. 3',5'-Cyclic AMP + H2O <=> AMP (R00191, EC 3.1.4.53). Catalysed by 3',5'-cyclic-AMP phosphodiesterase: cpdA (RA178_03840).
  dATP <=> dADP. dATP + Pyruvate <=> dADP + Phosphoenolpyruvate (R01138, EC 2.7.1.40). Catalysed by pyruvate kinase: pyk.
  dADP <=> dAMP. ATP + dAMP <=> ADP + dADP (R01547, EC 2.7.4.3). Catalysed by adenylate kinase: adk.
  dAMP <=> Deoxyadenosine. dAMP + H2O <=> Deoxyadenosine + Orthophosphate (R02088, EC 3.1.3.5, 3.1.3.89). Catalysed by 5'-nucleotidase: RA178_06970; 5'-nucleotidase: RA178_13790; 5'/3'-nucleotidase: surE; 5'-deoxynucleotidase: yfbR; 5'-nucleotidase / UDP-sugar diphosphatase: ushA.
  Deoxyadenosine <=> Deoxyinosine. Deoxyadenosine + H2O <=> Deoxyinosine + Ammonia (R02556, EC 3.5.4.4). Catalysed by adenosine deaminase: add.
  Deoxyadenosine <=> Adenine. Deoxyadenosine + Orthophosphate <=> Adenine + 2-Deoxy-D-ribose 1-phosphate (R02557, EC 2.4.2.1). Catalysed by purine-nucleoside phosphorylase: xapA; purine-nucleoside phosphorylase: deoD.
  ATP <=> dATP. ATP + Formate <=> dATP + CO2 + H2O (R11634, EC 1.1.98.6). Catalysed by ribonucleoside-triphosphate reductase (formate): nrdD.
  L-Methionine <=> Methanethiol. L-Methionine + H2O <=> Methanethiol + Ammonia + 2-Oxobutanoate (R00654, EC 4.4.1.11). Catalysed by methionine-gamma-lyase: RA178_12715, megL (RA178_14285).
  L-Methionine <=> L-Methionine S-oxide. L-Methionine + Thioredoxin disulfide + H2O <=> L-Methionine S-oxide + Thioredoxin (R02025, EC 1.8.4.14). Catalysed by L-methionine (R)-S-oxide reductase: RA178_10280.
  Cob(I)yrinate a,c diamide <=> Adenosyl cobyrinate a,c diamide. Cob(I)yrinate a,c diamide + ATP <=> Adenosyl cobyrinate a,c diamide + Triphosphate (R05220, EC 2.5.1.17). Catalysed by cob(I)alamin adenosyltransferase: cobO.
  1-(5'-Phosphoribosyl)-5-amino-4-imidazolecarboxamide <=> 5-Amino-4-imidazolecarboxyamide. 1-(5'-Phosphoribosyl)-5-amino-4-imidazolecarboxamide + Diphosphate <=> 5-Amino-4-imidazolecarboxyamide + 5-Phospho-alpha-D-ribose 1-diphosphate (R04378, EC 2.4.2.7). Catalysed by adenine phosphoribosyltransferase: apt.
  IMP <=> Inosine. ATP + Inosine <=> ADP + IMP (R01131, EC 2.7.1.73). Catalysed by inosine kinase: RA178_09265.
  Hypoxanthine <=> Deoxyinosine. Deoxyinosine + Orthophosphate <=> Hypoxanthine + 2-Deoxy-D-ribose 1-phosphate (R02748, EC 2.4.2.1). Catalysed by purine-nucleoside phosphorylase: xapA; purine-nucleoside phosphorylase: deoD.
  IMP <=> Hypoxanthine. IMP + Diphosphate <=> Hypoxanthine + 5-Phospho-alpha-D-ribose 1-diphosphate (R01132, EC 2.4.2.8). Catalysed by hypoxanthine phosphoribosyltransferase: hpt.
  Dimethylallyl diphosphate <=> tRNA containing 6-isopentenyladenosine. Dimethylallyl diphosphate + tRNA adenine <=> Diphosphate + tRNA containing 6-isopentenyladenosine (R01122, EC 2.5.1.75). Catalysed by tRNA dimethylallyltransferase: miaA (RA178_19010).
  3-Methyl-2-oxobutanoic acid <=> L-Valine. L-Valine + Pyruvate <=> 3-Methyl-2-oxobutanoic acid + L-Alanine (R01215, EC 2.6.1.66). Catalysed by alanine-synthesizing transaminase: RA178_11820.
  3-Methyl-2-oxobutanoic acid <=> L-Valine. L-Valine + H2O + NAD+ <=> 3-Methyl-2-oxobutanoic acid + Ammonia + NADH + H+ (R01434, EC 1.4.1.9). Catalysed by leucine dehydrogenase: RA178_10110.
  3-Methyl-2-oxobutanoic acid <=> [Dihydrolipoyllysine-residue (2-methylpropanoyl)transferase] S-(2-methylpropanoyl)dihydrolipoyllysine. 3-Methyl-2-oxobutanoic acid + Enzyme N6-(lipoyl)lysine <=> [Dihydrolipoyllysine-residue (2-methylpropanoyl)transferase] S-(2-methylpropanoyl)dihydrolipoyllysine + CO2 (R01701, EC 1.2.4.4). Catalysed by 2-oxoisovalerate dehydrogenase E1 component subunit alpha: RA178_11755; 2-oxoisovalerate dehydrogenase E1 component subunit beta: RA178_11750.
  2-Oxobutanoate <=> Propanoyl-CoA. 2-Oxobutanoate + CoA <=> Propanoyl-CoA + Formate (R06987, EC 2.3.1.54). Catalysed by formate C-acetyltransferase: pflB.
  2-Oxobutanoate <=> 2-(alpha-Hydroxypropyl)thiamine diphosphate. 2-Oxobutanoate + Thiamin diphosphate <=> 2-(alpha-Hydroxypropyl)thiamine diphosphate + CO2 (R10996, EC 1.2.4.4). Catalysed by 2-oxoisovalerate dehydrogenase E1 component subunit alpha: RA178_11755; 2-oxoisovalerate dehydrogenase E1 component subunit beta: RA178_11750.
  2-(alpha-Hydroxypropyl)thiamine diphosphate <=> Enzyme N6-(S-propyldihydrolipoyl)lysine. 2-(alpha-Hydroxypropyl)thiamine diphosphate + Enzyme N6-(lipoyl)lysine <=> Enzyme N6-(S-propyldihydrolipoyl)lysine + Thiamin diphosphate (R10997, EC 1.2.4.4). Catalysed by 2-oxoisovalerate dehydrogenase E1 component subunit alpha: RA178_11755; 2-oxoisovalerate dehydrogenase E1 component subunit beta: RA178_11750.
  (S)-3-Methyl-2-oxopentanoic acid <=> L-Isoleucine. L-Isoleucine + NAD+ + H2O <=> (S)-3-Methyl-2-oxopentanoic acid + Ammonia + NADH + H+ (R02196, EC 1.4.1.9). Catalysed by leucine dehydrogenase: RA178_10110.
  (S)-3-Methyl-2-oxopentanoic acid <=> [Dihydrolipoyllysine-residue (2-methylpropanoyl)transferase] S-(2-methylbutanoyl)dihydrolipoyllysine. (S)-3-Methyl-2-oxopentanoic acid + Enzyme N6-(lipoyl)lysine <=> [Dihydrolipoyllysine-residue (2-methylpropanoyl)transferase] S-(2-methylbutanoyl)dihydrolipoyllysine + CO2 (R04225, EC 1.2.4.4). Catalysed by 2-oxoisovalerate dehydrogenase E1 component subunit alpha: RA178_11755; 2-oxoisovalerate dehydrogenase E1 component subunit beta: RA178_11750.
  (S)-2-Methylbutanoyl-CoA <=> [Dihydrolipoyllysine-residue (2-methylpropanoyl)transferase] S-(2-methylbutanoyl)dihydrolipoyllysine. (S)-2-Methylbutanoyl-CoA + Enzyme N6-(dihydrolipoyl)lysine <=> CoA + [Dihydrolipoyllysine-residue (2-methylpropanoyl)transferase] S-(2-methylbutanoyl)dihydrolipoyllysine (R03174, EC 2.3.1.168). Catalysed by 2-oxoisovalerate dehydrogenase E2 component (dihydrolipoyl transacylase): RA178_11745.
  D-Fructose <=> D-Fructose 6-phosphate. ATP + D-Fructose <=> ADP + D-Fructose 6-phosphate (R00760, EC 2.7.1.4). Catalysed by fructokinase: RA178_00365, mak (RA178_15020), mak (RA178_16440).

This pathway is Metabolic pathways - Shewanella oncorhynchi.
KEGG pathway sog01100
